A KEGG organism pathway
Organism: Arcanobacterium canis (Prokaryotes > Bacteria > Actinomycetota > Arcanobacterium)
Genes are placed on KEGG's reference pathway by orthology. The organism may not use every step.

Reaction sequence 1:
1) D-Fructose 6-phosphate => D-Glucosamine 6-phosphate. L-Glutamine + D-Fructose 6-phosphate <=> L-Glutamate + D-Glucosamine 6-phosphate (R00768, EC 2.6.1.16). Catalysed by glutamine---fructose-6-phosphate transaminase (isomerizing): glmS (P7079_02245).
2) D-Glucosamine 6-phosphate => alpha-D-Glucosamine 1-phosphate. alpha-D-Glucosamine 1-phosphate <=> D-Glucosamine 6-phosphate (R02060, EC 5.4.2.10). Catalysed by phosphoglucosamine mutase: glmM (P7079_02235).
3) alpha-D-Glucosamine 1-phosphate => N-Acetyl-alpha-D-glucosamine 1-phosphate. Acetyl-CoA + alpha-D-Glucosamine 1-phosphate <=> CoA + N-Acetyl-alpha-D-glucosamine 1-phosphate (R05332, EC 2.3.1.157). Catalysed by bifunctional UDP-N-acetylglucosamine pyrophosphorylase / glucosamine-1-phosphate N-acetyltransferase: P7079_01360.
4) N-Acetyl-alpha-D-glucosamine 1-phosphate => UDP-N-acetyl-alpha-D-glucosamine. UTP + N-Acetyl-alpha-D-glucosamine 1-phosphate <=> Diphosphate + UDP-N-acetyl-alpha-D-glucosamine (R00416, EC 2.7.7.23). Catalysed by bifunctional UDP-N-acetylglucosamine pyrophosphorylase / glucosamine-1-phosphate N-acetyltransferase: P7079_01360.
5) UDP-N-acetyl-alpha-D-glucosamine => UDP-N-acetyl-3-(1-carboxyvinyl)-D-glucosamine. Phosphoenolpyruvate + UDP-N-acetyl-alpha-D-glucosamine <=> UDP-N-acetyl-3-(1-carboxyvinyl)-D-glucosamine + Orthophosphate (R00660, EC 2.5.1.7). Catalysed by UDP-N-acetylglucosamine 1-carboxyvinyltransferase: murA (P7079_03020).
6) UDP-N-acetyl-3-(1-carboxyvinyl)-D-glucosamine => UDP-N-acetylmuramate. UDP-N-acetylmuramate + NAD+ <=> UDP-N-acetyl-3-(1-carboxyvinyl)-D-glucosamine + NADH + H+ (R03191, EC 1.3.1.98). Catalysed by UDP-N-acetylmuramate dehydrogenase: P7079_01960. Alternatively: UDP-N-acetylmuramate + NADP+ <=> UDP-N-acetyl-3-(1-carboxyvinyl)-D-glucosamine + NADPH + H+ (R03192, EC 1.3.1.98). Catalysed by UDP-N-acetylmuramate dehydrogenase: P7079_01960.

Reaction sequence 2:
1) alpha-D-Glucose => alpha-D-Glucose 6-phosphate. ATP + alpha-D-Glucose <=> ADP + alpha-D-Glucose 6-phosphate (R01786, EC 2.7.1.2). Catalysed by glucokinase: P7079_07445, P7079_07950. Alternatively: Polyphosphate + alpha-D-Glucose <=> Polyphosphate + alpha-D-Glucose 6-phosphate (R02189, EC 2.7.1.63). Catalysed by polyphosphate glucokinase: P7079_02215, P7079_04875.
2) alpha-D-Glucose 6-phosphate => D-Glucose 1-phosphate. D-Glucose 1-phosphate <=> alpha-D-Glucose 6-phosphate (R00959, EC 5.4.2.2). Catalysed by phosphoglucomutase: pgm (P7079_00640).
3) D-Glucose 1-phosphate => UDP-glucose. UTP + D-Glucose 1-phosphate <=> Diphosphate + UDP-glucose (R00289, EC 2.7.7.9). Catalysed by UTP--glucose-1-phosphate uridylyltransferase: P7079_08275.

Reaction sequence 3:
1) D-Fructose 6-phosphate <=> D-Mannose 6-phosphate. D-Mannose 6-phosphate <=> D-Fructose 6-phosphate (R00772, EC 5.3.1.8). Catalysed by mannose-6-phosphate isomerase: manA (P7079_01140).
2) D-Mannose 6-phosphate <=> D-Mannose 1-phosphate (R01818, EC 5.4.2.8). Catalysed by phosphomannomutase: P7079_02495.
3) D-Mannose 1-phosphate => GDP-mannose. GTP + D-Mannose 1-phosphate <=> Diphosphate + GDP-mannose (R00885, EC 2.7.7.13). Catalysed by mannose-1-phosphate guanylyltransferase: P7079_02450.

Reaction sequence 4:
1) UDP-N-acetyl-alpha-D-glucosamine <=> UDP-N-acetyl-D-mannosamine (R00420, EC 5.1.3.14). Catalysed by UDP-N-acetylglucosamine 2-epimerase (non-hydrolysing): wecB (P7079_03490).
2) UDP-N-acetyl-D-mannosamine => UDP-N-acetyl-D-mannosaminouronate. UDP-N-acetyl-D-mannosamine + 2 NAD+ + H2O <=> UDP-N-acetyl-D-mannosaminouronate + 2 NADH + 2 H+ (R03317, EC 1.1.1.336). Catalysed by UDP-N-acetyl-D-mannosaminuronic acid dehydrogenase: wecC (P7079_03495).

Further reactions:
* alpha-D-Galactose => alpha-D-Galactose 1-phosphate. ATP + alpha-D-Galactose <=> ADP + alpha-D-Galactose 1-phosphate (R01092, EC 2.7.1.6). Catalysed by galactokinase: galK (P7079_08280).
* UDP-glucose <=> UDP-alpha-D-galactose (R00291, EC 5.1.3.2). Catalysed by UDP-glucose 4-epimerase: galE (P7079_03535).
* D-Glucose 1-phosphate => ADP-glucose. ATP + D-Glucose 1-phosphate <=> Diphosphate + ADP-glucose (R00948, EC 2.7.7.27). Catalysed by glucose-1-phosphate adenylyltransferase: glgC (P7079_03895).
* alpha-D-Glucose 6-phosphate <=> D-Fructose 6-phosphate (R13199, EC 5.3.1.9). Catalysed by glucose-6-phosphate isomerase: pgi (P7079_02395).
* D-Fructose => D-Fructose 6-phosphate. ATP + D-Fructose <=> ADP + D-Fructose 6-phosphate (R00760, EC 2.7.1.4). Catalysed by fructokinase: P7079_01485, P7079_06135.

Name of this pathway: Biosynthesis of nucleotide sugars - Arcanobacterium canis
KEGG pathway acas01250
Class: Pathway map

Modules complete in this genome:
* UDP-Glc biosynthesis, Glc => UDP-Glc (M00549)
* UDP-GlcNAc biosynthesis, prokaryotes, Fru-6P => UDP-GlcNAc (M00909)
* UDP-MurNAc biosynthesis, Fru-6P => UDP-MurNAc (M00995)
* UDP-ManNAcA biosynthesis, UDP-GlcNAc => UDP-ManNAcA (M01014)
* GDP-Man biosynthesis, Fru-6P => GDP-Man (M01000)
